Cardiolipin Biosynthesis CL(11:0/i-18:0/23:0/25:0) (SMP0188629)

Organism: Homo sapiens
Category: Metabolite Pathway / Metabolic

Description
Cardiolipin (CL) is an important component of the inner mitochondrial membrane where it constitutes about 20% of the total lipid composition. It is essential for the optimal function of numerous enzymes that are involved in mitochondrial energy metabolism (Wikipedia). Cardiolipin biosynthesis occurs mainly in the mitochondria, but there also exists an alternative synthesis route for CDP-diacylglycerol that takes place in the endoplasmic reticulum. This second route may supplement this pathway. All membrane-localized enzymes are coloured dark green in the image. First, dihydroxyacetone phosphate (or glycerone phosphate) from glycolysis is used by the cytosolic enzyme glycerol-3-phosphate dehydrogenase [NAD(+)] to synthesize sn-glycerol 3-phosphate. Second, the mitochondrial outer membrane enzyme glycerol-3-phosphate acyltransferase esterifies an acyl-group to the sn-1 position of sn-glycerol 3-phosphate to form 1-acyl-sn-glycerol 3-phosphate (lysophosphatidic acid or LPA). Third, the enzyme 1-acyl-sn-glycerol-3-phosphate acyltransferase converts LPA into phosphatidic acid (PA or 1,2-diacyl-sn-glycerol 3-phosphate) by esterifying an acyl-group to the sn-2 position of the glycerol backbone. PA is then transferred to the inner mitochondrial membrane to continue cardiolipin synthesis. Fourth, magnesium-dependent phosphatidate cytidylyltransferase catalyzes the conversion of PA into CDP-diacylglycerol. Fifth, CDP-diacylglycerol--glycerol-3-phosphate 3-phosphatidyltransferase synthesizes phosphatidylglycerophosphate (PGP). Sixth, phosphatidylglycerophosphatase and protein-tyrosine phosphatase dephosphorylates PGP to form phosphatidylglycerol (PG). Last, cardiolipin synthase catalyzes the synthesis of cardiolipin by transferring a phosphatidyl group from a second CDP-diacylglycerol to PG. It requires a divalent metal cation cofactor.

References
PMID 16678169, PMID 21173190, PMID 22409430, PMID 16460752, PMID 24549054, PMID 7772607, PMID 14702039, PMID 17974005